The Consensus Genome-Scale Metabolic Model of Yeast (hongzhonglu/digital_cell_course): Phosphatidylinositol signaling system
Organism: Saccharomyces cerevisiae S288C
4 reactions and 1 gene.

reaction | equation | compartment | EC | gene rule | PMID
4PP-IP5 pyrophosphorylation to 4,5-PP2-IP4 | 4-diphospho-1D-myo-inositol pentakisphosphate + ATP + H+ -> 4,5-bis(diphospho)-1D-myo-inositol tetrakisphosphate + ADP | cytoplasm | 2.7.4.21 | KCS1 | 17412958
5-diphosphoinositol-1,2,3,4,6-pentakisphosphate synthase | ATP + myo-inositol hexakisphosphate -> 5-diphospho-1D-myo-inositol pentakisphosphate + ADP | cytoplasm | 2.7.4.21 | KCS1 | 11956213
6PP-IP5 pyrophosphorylation to 5,6-PP2-IP4 | 6-diphospho-1D-myo-inositol pentakisphosphate + ATP + H+ -> 5,6-bis(diphospho)-1D-myo-inositol tetrakisphosphate + ADP | cytoplasm | 2.7.4.21 | KCS1 | 17412958
diphosphoinositol-1,3,4,6-tetrakisphosphate synthase | ATP + 2 H+ + myo-inositol 1,3,4,5,6-pentakisphosphate + 2 phosphate -> 5,6-bis(diphospho)-1D-myo-inositol tetrakisphosphate + ADP + 2 H2O | cytoplasm | 2.7.4.21 | KCS1 | 11956213